SRR9219862.asm1 (Gibbons-Lab/2021_microbiome_course_data): Tryptophan metabolism
Organism: an organism or community that the file does not name
3 reactions and 8 genes.
The model file names no subsystems; reactions are grouped by the subsystem or pathway that their identifiers have in BiGG, VMH, KEGG or MetaCyc, so a group may be only a fragment of its pathway.

reaction | equation | compartment | EC | gene rule | PMID
Aldehyde dehydrogenase (indole-3-acetaldehyde, NAD) | H2O + Indole 3 acetaldehyde + NAD+ -> 2 H+ + Indole 3 acetate + NADH | cytosol | 1.2.1.3 | k141_402_28 or k141_41_36 or k141_902_170 | -
ODH2E | 2 Oxoadipate + CoA + NAD+ -> CO2 + Glutaryl-CoA mitochondria + NADH | cytosol | - | k141_834_125 | -
Tryptophan transaminase | 2-Oxoglutarate + L-Tryptophan <-> L-Glutamate + Indolepyruvate | cytosol | 2.6.1.27 | k141_1080_127 or k141_1080_55 or k141_330_54 or k141_834_22 | -

Genes: k141_402_28, k141_41_36, k141_902_170, k141_834_125, k141_1080_127, k141_1080_55, k141_330_54, k141_834_22